Pathway: Nucleotide metabolism - Thiomicrorhabdus sediminis
KEGG pathway thig01232
Organism: Thiomicrorhabdus sediminis (Prokaryotes > Bacteria > other Gammaproteobacteria > Thiomicrorhabdus)
Genes are placed on KEGG's reference pathway by orthology. The organism may not use every step.
Class: Pathway map

[Deoxyribonucleotide biosynthesis, ADP/GDP/CDP/UDP => dATP/dGTP/dCTP/dUTP (module M00053, complete in this genome)]
Step 1: ADP => dADP. dADP + Thioredoxin disulfide + H2O <=> Thioredoxin + ADP (R02017, EC 1.17.4.1). Catalysed by ribonucleoside-diphosphate reductase alpha chain: nrdA (FE785_09215); ribonucleoside-diphosphate reductase beta chain: nrdB (FE785_09255).
Step 2: dADP <=> dATP. ATP + dADP <=> ADP + dATP (R01137, EC 2.7.4.6). Catalysed by nucleoside-diphosphate kinase: FE785_08065.
Step 3: New starting compound: GDP => dGDP. dGDP + Thioredoxin disulfide + H2O <=> GDP + Thioredoxin (R02019, EC 1.17.4.1). Catalysed by ribonucleoside-diphosphate reductase alpha chain: nrdA; ribonucleoside-diphosphate reductase beta chain: nrdB.
Step 4: dGDP <=> dGTP. ATP + dGDP <=> ADP + dGTP (R01857, EC 2.7.4.6). Catalysed by nucleoside-diphosphate kinase: FE785_08065.
Step 5: New starting compound: CDP => dCDP. dCDP + Thioredoxin disulfide + H2O <=> Thioredoxin + CDP (R02024, EC 1.17.4.1). Catalysed by ribonucleoside-diphosphate reductase alpha chain: nrdA; ribonucleoside-diphosphate reductase beta chain: nrdB.
Step 6: dCDP <=> dCTP. ATP + dCDP <=> ADP + dCTP (R02326, EC 2.7.4.6). Catalysed by nucleoside-diphosphate kinase: FE785_08065.
Step 7: New starting compound: UDP <=> dUDP. dUDP + Thioredoxin disulfide + H2O <=> Thioredoxin + UDP (R02018, EC 1.17.4.1). Catalysed by ribonucleoside-diphosphate reductase alpha chain: nrdA; ribonucleoside-diphosphate reductase beta chain: nrdB.
Step 8: dUDP <=> dUTP. ATP + dUDP <=> ADP + dUTP (R02331, EC 2.7.4.6). Catalysed by nucleoside-diphosphate kinase: FE785_08065.

[Pyrimidine deoxyribonucleotide biosynthesis, UDP => dTTP (module M00938, complete in this genome)]
Step 1: UDP <=> dUDP. Reaction R02018 (nrdA, nrdB), as in step 7 of module M00053.
Step 2: dUDP <=> dUTP. Reaction R02331 (FE785_08065), as in step 8 of module M00053.
Step 3: dUTP => dUMP. dUTP + H2O <=> dUMP + Diphosphate (R02100, EC 3.6.1.23). Catalysed by dUTP diphosphatase: FE785_09780.
Step 4: dUMP => dTMP. dUMP + 5,10-Methylenetetrahydrofolate <=> Dihydrofolate + dTMP (R02101, EC 2.1.1.45). Catalysed by thymidylate synthase: FE785_08300.
Step 5: dTMP => dTDP. ATP + dTMP <=> ADP + dTDP (R02094, EC 2.7.4.9). Catalysed by dTMP kinase: FE785_04185.
Step 6: dTDP <=> dTTP. ATP + dTDP <=> ADP + dTTP (R02093, EC 2.7.4.6). Catalysed by nucleoside-diphosphate kinase: FE785_08065.

[Guanine ribonucleotide biosynthesis, IMP => GDP,GTP (module M00050, complete in this genome)]
Step 1: IMP => Xanthosine 5'-phosphate. IMP + NAD+ + H2O <=> Xanthosine 5'-phosphate + NADH + H+ (R01130, EC 1.1.1.205). Catalysed by IMP dehydrogenase: guaB (FE785_03160).
Step 2: Xanthosine 5'-phosphate => GMP. ATP + Xanthosine 5'-phosphate + Ammonia <=> AMP + Diphosphate + GMP (R01230, EC 6.3.5.2). Catalysed by GMP synthase (glutamine-hydrolysing): guaA (FE785_03165). Alternatively: ATP + Xanthosine 5'-phosphate + L-Glutamine + H2O <=> AMP + Diphosphate + GMP + L-Glutamate (R01231, EC 6.3.5.2). Catalysed by GMP synthase (glutamine-hydrolysing): guaA.
Step 3: GMP <=> GDP. ATP + GMP <=> ADP + GDP (R00332, EC 2.7.4.8). Catalysed by guanylate kinase: FE785_10500.
Step 4: GDP <=> GTP. ATP + GDP <=> ADP + GTP (R00330, EC 2.7.4.6). Catalysed by nucleoside-diphosphate kinase: FE785_08065.

[Pyrimidine ribonucleotide biosynthesis, UMP => UDP/UTP,CDP/CTP (module M00052, complete in this genome)]
Step 1: UMP <=> UDP. ATP + UMP <=> ADP + UDP (R00158, EC 2.7.4.22). Catalysed by uridylate kinase: pyrH (FE785_05900).
Step 2: UDP <=> UTP. ATP + UDP <=> ADP + UTP (R00156, EC 2.7.4.6). Catalysed by nucleoside-diphosphate kinase: FE785_08065.
Step 3: UTP => CTP. ATP + UTP + Ammonia <=> ADP + Orthophosphate + CTP (R00571, EC 6.3.4.2). Catalysed by CTP synthase: FE785_05785. Alternatively: ATP + UTP + L-Glutamine + H2O <=> ADP + Orthophosphate + CTP + L-Glutamate (R00573, EC 6.3.4.2). Catalysed by CTP synthase: FE785_05785.
Step 4: CTP <=> CDP. ATP + CDP <=> ADP + CTP (R00570, EC 2.7.4.6). Catalysed by nucleoside-diphosphate kinase: FE785_08065.

[Adenine ribonucleotide biosynthesis, IMP => ADP,ATP (module M00049, complete in this genome)]
Step 1: IMP => N6-(1,2-Dicarboxyethyl)-AMP. GTP + IMP + L-Aspartate <=> GDP + Orthophosphate + N6-(1,2-Dicarboxyethyl)-AMP (R01135, EC 6.3.4.4). Catalysed by adenylosuccinate synthase: FE785_06555.
Step 2: N6-(1,2-Dicarboxyethyl)-AMP => AMP. N6-(1,2-Dicarboxyethyl)-AMP <=> Fumarate + AMP (R01083, EC 4.3.2.2). Catalysed by adenylosuccinate lyase: purB (FE785_06290).
Step 3: AMP <=> ADP. ATP + AMP <=> 2 ADP (R00127, EC 2.7.4.3). Catalysed by adenylate kinase: FE785_10215.
Step 4: ADP <=> ATP. ATP + NDP <=> ADP + Nucleoside triphosphate (R00331, EC 2.7.4.6). Catalysed by nucleoside-diphosphate kinase: FE785_08065.

[Adenine ribonucleotide degradation, AMP => Urate (module M00958, partly present)]
Step 1: AMP => IMP. Reaction R00181. No gene is listed for this step.
Step 2: IMP => Inosine. IMP + H2O <=> Inosine + Orthophosphate (R01126, EC 3.1.3.5, 3.1.3.-). Catalysed by 5'/3'-nucleotidase: surE (FE785_05760); GMP/IMP 5'-nucleotidase: FE785_09230.
Step 3: From the substrate of step 1: AMP => Adenosine. AMP + H2O <=> Adenosine + Orthophosphate (R00183, EC 3.1.3.5). Catalysed by 5'/3'-nucleotidase: surE.
Step 4: Adenosine => Inosine. Adenosine + H2O <=> Inosine + Ammonia (R01560, EC 3.5.4.4). Catalysed by purine-nucleoside/S-methyl-5'-thioadenosine phosphorylase / adenosine deaminase: pgeF (FE785_04945).
Step 5: Inosine <=> Hypoxanthine. Inosine + Orthophosphate <=> Hypoxanthine + alpha-D-Ribose 1-phosphate (R01863, EC 2.4.2.1). Catalysed by purine-nucleoside/S-methyl-5'-thioadenosine phosphorylase / adenosine deaminase: pgeF; purine/pyrimidine-nucleoside phosphorylase: FE785_07705.
Step 6: Hypoxanthine => Xanthine. Reaction R01768 or R01769. No gene is listed for this step.
Step 7: Xanthine => Urate. Reaction R02103 or R02107. No gene is listed for this step.

[Guanine ribonucleotide degradation, GMP => Urate (module M00959, partly present)]
Step 1: GMP => Guanosine. GMP + H2O <=> Guanosine + Orthophosphate (R01227, EC 3.1.3.5, 3.1.3.-). Catalysed by 5'/3'-nucleotidase: surE; GMP/IMP 5'-nucleotidase: FE785_09230.
Step 2: Guanosine <=> Guanine. Guanosine + Orthophosphate <=> Guanine + alpha-D-Ribose 1-phosphate (R02147, EC 2.4.2.1). Catalysed by purine-nucleoside/S-methyl-5'-thioadenosine phosphorylase / adenosine deaminase: pgeF; purine/pyrimidine-nucleoside phosphorylase: FE785_07705.
Step 3: Guanine => Xanthine. Reaction R01676. No gene is listed for this step.
Step 4: Xanthine => Urate. Reaction R02103 or R02107. No gene is listed for this step.

[Further reactions]
- AMP => Adenine. AMP + H2O <=> Adenine + D-Ribose 5-phosphate (R00182, EC 3.2.2.4). Catalysed by pyrimidine/purine-5'-nucleotide nucleosidase: FE785_09640.
- Adenine <=> AMP. AMP + Diphosphate <=> Adenine + 5-Phospho-alpha-D-ribose 1-diphosphate (R00190, EC 2.4.2.7). Catalysed by adenine phosphoribosyltransferase: FE785_00495.
- dGTP => Deoxyguanosine. dGTP + H2O <=> Deoxyguanosine + Triphosphate (R01856, EC 3.1.5.1). Catalysed by dGTPase: FE785_03930.
- dGMP => Deoxyguanosine. dGMP + H2O <=> Deoxyguanosine + Orthophosphate (R01968, EC 3.1.3.5). Catalysed by 5'/3'-nucleotidase: surE.
- dGMP <=> dGDP. ATP + dGMP <=> ADP + dGDP (R02090, EC 2.7.4.8). Catalysed by guanylate kinase: FE785_10500.
- CMP => Cytosine. CMP + H2O <=> Cytosine + D-Ribose 5-phosphate (R00510, EC 3.2.2.10). Catalysed by pyrimidine/purine-5'-nucleotide nucleosidase: FE785_09640.
- Uracil => UMP. UMP + Diphosphate <=> Uracil + 5-Phospho-alpha-D-ribose 1-diphosphate (R00966, EC 2.4.2.9). Catalysed by uracil phosphoribosyltransferase: upp (FE785_06955); pyrimidine operon attenuation protein / uracil phosphoribosyltransferase: pyrR (FE785_09460).
- UMP => Uridine. UMP + H2O <=> Uridine + Orthophosphate (R00963, EC 3.1.3.5). Catalysed by 5'/3'-nucleotidase: surE.
- UMP => Uracil. UMP + H2O <=> Uracil + D-Ribose 5-phosphate (R12955, EC 3.2.2.10). Catalysed by pyrimidine/purine-5'-nucleotide nucleosidase: FE785_09640.
- Uridine <=> Uracil. Uridine + Orthophosphate <=> Uracil + alpha-D-Ribose 1-phosphate (R01876, EC 2.4.2.2). Catalysed by purine/pyrimidine-nucleoside phosphorylase: FE785_07705.
- CMP => Cytidine. CMP + H2O <=> Cytidine + Orthophosphate (R00511, EC 3.1.3.5). Catalysed by 5'/3'-nucleotidase: surE.
- CMP <=> CDP. ATP + CMP <=> ADP + CDP (R00512, EC 2.7.4.25). Catalysed by CMP/dCMP kinase: FE785_05425.
- Cytidine <=> Cytosine. Cytidine + Orthophosphate <=> Cytosine + alpha-D-Ribose 1-phosphate (R02296, EC 2.4.2.2). Catalysed by purine/pyrimidine-nucleoside phosphorylase: FE785_07705.
- dUMP => dUDP. ATP + dUMP <=> ADP + dUDP (R02098, EC 2.7.4.9). Catalysed by dTMP kinase: FE785_04185.
- dUMP => Deoxyuridine. dUMP + H2O <=> Deoxyuridine + Orthophosphate (R02102, EC 3.1.3.5). Catalysed by 5'/3'-nucleotidase: surE.
- dCMP => Deoxycytidine. dCMP + H2O <=> Deoxycytidine + Orthophosphate (R01664, EC 3.1.3.5). Catalysed by 5'/3'-nucleotidase: surE.
- dCMP <=> dCDP. ATP + dCMP <=> ADP + dCDP (R01665, EC 2.7.4.25). Catalysed by CMP/dCMP kinase: FE785_05425.
- dCTP => dUTP. dCTP + H2O <=> dUTP + Ammonia (R02325, EC 3.5.4.13). Catalysed by dCTP deaminase: FE785_03815.
- dTMP => Thymidine. dTMP + H2O <=> Thymidine + Orthophosphate (R01569, EC 3.1.3.5). Catalysed by 5'/3'-nucleotidase: surE.
- dTMP => Thymine. dTMP + H2O <=> Thymine + 2-Deoxy-D-ribose 1-phosphate (R12956, EC 3.2.2.10). Catalysed by pyrimidine/purine-5'-nucleotide nucleosidase: FE785_09640.
- Thymidine <=> Thymine. Thymidine + Orthophosphate <=> Thymine + 2-Deoxy-D-ribose 1-phosphate (R01570, EC 2.4.2.2). Catalysed by purine/pyrimidine-nucleoside phosphorylase: FE785_07705.
- dTTP => dTMP. dTTP + H2O <=> dTMP + Diphosphate (R11323, EC 3.6.1.-). Catalysed by nucleoside triphosphate pyrophosphatase: FE785_08680.
- Adenosine <=> Adenine. Adenosine + Orthophosphate <=> Adenine + alpha-D-Ribose 1-phosphate (R01561, EC 2.4.2.1). Catalysed by purine-nucleoside/S-methyl-5'-thioadenosine phosphorylase / adenosine deaminase: pgeF; purine/pyrimidine-nucleoside phosphorylase: FE785_07705.
- Xanthosine 5'-phosphate => Xanthosine. Xanthosine 5'-phosphate + H2O <=> Xanthosine + Orthophosphate (R02719, EC 3.1.3.5). Catalysed by 5'/3'-nucleotidase: surE.
- Xanthosine <=> Xanthine. Xanthosine + Orthophosphate <=> Xanthine + alpha-D-Ribose 1-phosphate (R02297, EC 2.4.2.1). Catalysed by purine/pyrimidine-nucleoside phosphorylase: FE785_07705.
- UTP => UMP. UTP + H2O <=> UMP + Diphosphate (R00662, EC 3.6.1.-). Catalysed by nucleoside triphosphate pyrophosphatase: FE785_08680.
- CTP => CMP. CTP + H2O <=> CMP + Diphosphate (R00515, EC 3.6.1.-). Catalysed by nucleoside triphosphate pyrophosphatase: FE785_08680.
- XTP => Xanthosine 5'-phosphate. XTP + H2O <=> Xanthosine 5'-phosphate + Diphosphate (R02720, EC 3.6.1.66). Catalysed by XTP/dITP diphosphohydrolase: rdgB (FE785_01345), rdgB (FE785_10185).
- dIDP <=> dITP. ATP + dIDP <=> ADP + dITP (R03530, EC 2.7.4.6). Catalysed by nucleoside-diphosphate kinase: FE785_08065.
- dITP => 2'-Deoxyinosine 5'-phosphate. dITP + H2O <=> 2'-Deoxyinosine 5'-phosphate + Diphosphate (R03531, EC 3.6.1.66). Catalysed by XTP/dITP diphosphohydrolase: rdgB.
- 2'-Deoxyinosine 5'-phosphate => Deoxyinosine. 2'-Deoxyinosine 5'-phosphate + H2O <=> Deoxyinosine + Orthophosphate (R12958, EC 3.1.3.5). Catalysed by 5'/3'-nucleotidase: surE.
- IDP <=> ITP. ATP + IDP <=> ADP + ITP (R00722, EC 2.7.4.6). Catalysed by nucleoside-diphosphate kinase: FE785_08065.
- dAMP <=> dADP. ATP + dAMP <=> ADP + dADP (R01547, EC 2.7.4.3). Catalysed by adenylate kinase: FE785_10215.
- dAMP => Deoxyadenosine. dAMP + H2O <=> Deoxyadenosine + Orthophosphate (R02088, EC 3.1.3.5). Catalysed by 5'/3'-nucleotidase: surE.

[Modules complete in this genome]
- Adenine ribonucleotide biosynthesis, IMP => ADP,ATP (M00049)
- Guanine ribonucleotide biosynthesis, IMP => GDP,GTP (M00050)
- Pyrimidine ribonucleotide biosynthesis, UMP => UDP/UTP,CDP/CTP (M00052)
- Deoxyribonucleotide biosynthesis, ADP/GDP/CDP/UDP => dATP/dGTP/dCTP/dUTP (M00053)
- Pyrimidine deoxyribonucleotide biosynthesis, UDP => dTTP (M00938)
